A KEGG organism pathway
Organism: Streptococcus pneumoniae INV104 (serotype 1) (Prokaryotes > Bacteria > Bacilli > Streptococcus)
Genes are placed on KEGG's reference pathway by orthology. The organism may not use every step.

[Reaction sequence 1]
Step 1: Pyruvate => (S)-2-Acetolactate. (S)-2-Acetolactate + CO2 <=> 2 Pyruvate (R00226, EC 2.2.1.6). Catalysed by acetolactate synthase I/II/III large subunit: alsS (INV104_03830); acetolactate synthase I/III small subunit: ilvH (INV104_03840).
Step 2: (S)-2-Acetolactate <=> 3-Hydroxy-3-methyl-2-oxobutanoic acid (R05071, EC 1.1.1.86). Catalysed by ketol-acid reductoisomerase: ilvC (INV104_03850).
Step 3: 3-Hydroxy-3-methyl-2-oxobutanoic acid => (R)-2,3-Dihydroxy-3-methylbutanoate. (R)-2,3-Dihydroxy-3-methylbutanoate + NADP+ <=> 3-Hydroxy-3-methyl-2-oxobutanoic acid + NADPH + H+ (R04440, EC 1.1.1.86). Catalysed by ketol-acid reductoisomerase: ilvC.
- Alternative to steps 2-3: (S)-2-Acetolactate => (R)-2,3-Dihydroxy-3-methylbutanoate. (R)-2,3-Dihydroxy-3-methylbutanoate + NADP+ <=> (S)-2-Acetolactate + NADPH + H+ (R04439, EC 1.1.1.86). Catalysed by ketol-acid reductoisomerase: ilvC.
Step 4: (R)-2,3-Dihydroxy-3-methylbutanoate => 3-Methyl-2-oxobutanoic acid. (R)-2,3-Dihydroxy-3-methylbutanoate <=> 3-Methyl-2-oxobutanoic acid + H2O (R04441, EC 4.2.1.9). Catalysed by dihydroxy-acid dehydratase: ilvD (INV104_18350).
Step 5: 3-Methyl-2-oxobutanoic acid <=> L-Valine. L-Valine + 2-Oxoglutarate <=> 3-Methyl-2-oxobutanoic acid + L-Glutamate (R01214, EC 2.6.1.42). Catalysed by branched-chain amino acid aminotransferase: INV104_07070.
Step 6: New starting compound: 2-Oxobutanoate => (S)-2-Aceto-2-hydroxybutanoate. Pyruvate + 2-Oxobutanoate <=> (S)-2-Aceto-2-hydroxybutanoate + CO2 (R08648, EC 2.2.1.6). Catalysed by acetolactate synthase I/II/III large subunit: alsS; acetolactate synthase I/III small subunit: ilvH.
Step 7: (S)-2-Aceto-2-hydroxybutanoate <=> (R)-3-Hydroxy-3-methyl-2-oxopentanoate (R05069, EC 1.1.1.86). Catalysed by ketol-acid reductoisomerase: ilvC.
Step 8: (R)-3-Hydroxy-3-methyl-2-oxopentanoate => (R)-2,3-Dihydroxy-3-methylpentanoate. (R)-2,3-Dihydroxy-3-methylpentanoate + NADP+ <=> (R)-3-Hydroxy-3-methyl-2-oxopentanoate + NADPH + H+ (R05068, EC 1.1.1.86). Catalysed by ketol-acid reductoisomerase: ilvC.
Step 9: (R)-2,3-Dihydroxy-3-methylpentanoate => (S)-3-Methyl-2-oxopentanoic acid. (R)-2,3-Dihydroxy-3-methylpentanoate <=> (S)-3-Methyl-2-oxopentanoic acid + H2O (R05070, EC 4.2.1.9). Catalysed by dihydroxy-acid dehydratase: ilvD.
Step 10: (S)-3-Methyl-2-oxopentanoic acid <=> L-Isoleucine. L-Isoleucine + 2-Oxoglutarate <=> (S)-3-Methyl-2-oxopentanoic acid + L-Glutamate (R02199, EC 2.6.1.42). Catalysed by branched-chain amino acid aminotransferase: INV104_07070.

[Further reactions]
- (R)-2-Methylmalate => 2-Methylmaleate. (R)-2-Methylmalate <=> 2-Methylmaleate + H2O (R03896, EC 4.2.1.35). Catalysed by 3-isopropylmalate/(R)-2-methylmalate dehydratase small subunit: INV104_10790.
- 2-Methylmaleate => D-erythro-3-Methylmalate. 2-Methylmaleate + H2O <=> D-erythro-3-Methylmalate (R03898, EC 4.2.1.35). Catalysed by 3-isopropylmalate/(R)-2-methylmalate dehydratase small subunit: INV104_10790.
- D-erythro-3-Methylmalate => 2-Oxobutanoate. 2-Oxobutanoate + CO2 + NADH + H+ <=> D-erythro-3-Methylmalate + NAD+ (R00994, EC 1.1.1.85). Catalysed by 3-isopropylmalate dehydrogenase: leuB (INV104_10810).
- alpha-Isopropylmalate => 2-Isopropylmaleate. alpha-Isopropylmalate <=> 2-Isopropylmaleate + H2O (R03968, EC 4.2.1.33). Catalysed by 3-isopropylmalate/(R)-2-methylmalate dehydratase small subunit: INV104_10790.
- 2-Isopropylmaleate => (2R,3S)-3-Isopropylmalate. (2R,3S)-3-Isopropylmalate <=> 2-Isopropylmaleate + H2O (R04001, EC 4.2.1.33). Catalysed by 3-isopropylmalate/(R)-2-methylmalate dehydratase small subunit: INV104_10790.
- (2R,3S)-3-Isopropylmalate => (2S)-2-Isopropyl-3-oxosuccinate. (2R,3S)-3-Isopropylmalate + NAD+ <=> (2S)-2-Isopropyl-3-oxosuccinate + NADH + H+ (R04426, EC 1.1.1.85). Catalysed by 3-isopropylmalate dehydrogenase: leuB.
- L-Aspartate => 4-Phospho-L-aspartate. ATP + L-Aspartate <=> ADP + 4-Phospho-L-aspartate (R00480, EC 2.7.2.4). Catalysed by aspartate kinase: INV104_03560.
- 4-Phospho-L-aspartate => L-Aspartate 4-semialdehyde. L-Aspartate 4-semialdehyde + Orthophosphate + NADP+ <=> 4-Phospho-L-aspartate + NADPH + H+ (R02291, EC 1.2.1.11). Catalysed by aspartate-semialdehyde dehydrogenase: asd (INV104_08780).
- 2-Oxoglutarate <=> L-Glutamate. L-Alanine + 2-Oxoglutarate <=> Pyruvate + L-Glutamate (R00258, EC 2.6.1.2). Catalysed by alanine-synthesizing transaminase: INV104_17170.
- 2-Oxoglutarate => Succinyl-CoA. 2-Oxoglutarate + CoA + NAD+ <=> Succinyl-CoA + CO2 + NADH + H+ (R08549, EC 1.2.1.105). Catalysed by dihydrolipoyl dehydrogenase: acoL (INV104_10020).
- 2-Oxoadipate => Glutaryl-CoA. 2-Oxoadipate + CoA + NAD+ <=> Glutaryl-CoA + CO2 + NADH + H+ (R01933, EC 1.2.1.-). Catalysed by dihydrolipoyl dehydrogenase: acoL.
- Pyruvate => Acetyl-CoA. Pyruvate + CoA + NAD+ <=> Acetyl-CoA + CO2 + NADH + H+ (R00209, EC 1.2.1.104). Catalysed by pyruvate dehydrogenase E1 component subunit alpha: pdhA (INV104_10050); pyruvate dehydrogenase E1 component subunit beta: pdhB (INV104_10040); dihydrolipoyl dehydrogenase: acoL; pyruvate dehydrogenase E2 component (dihydrolipoyllysine-residue acetyltransferase): acoC (INV104_10030).
- (S)-2-Acetolactate => (R)-Acetoin. (S)-2-Acetolactate <=> (R)-Acetoin + CO2 (R02948, EC 4.1.1.5). Catalysed by acetolactate decarboxylase: aldB (INV104_11860).
- 3-Methyl-2-oxobutanoic acid => 2-Methylpropanoyl-CoA. 3-Methyl-2-oxobutanoic acid + CoA + NAD+ <=> 2-Methylpropanoyl-CoA + CO2 + NADH + H+ (R01210, EC 1.2.1.25). Catalysed by dihydrolipoyl dehydrogenase: acoL.
- 2-Oxobutanoate <=> (S)-2-Aminobutanoate. (S)-2-Aminobutanoate + 2-Oxoglutarate <=> 2-Oxobutanoate + L-Glutamate (R10991, EC 2.6.1.42). Catalysed by branched-chain amino acid aminotransferase: INV104_07070.
- (S)-3-Methyl-2-oxopentanoic acid => (S)-2-Methylbutanoyl-CoA. (S)-3-Methyl-2-oxopentanoic acid + CoA + NAD+ <=> (S)-2-Methylbutanoyl-CoA + CO2 + NADH + H+ (R03171, EC 1.2.1.25). Catalysed by dihydrolipoyl dehydrogenase: acoL.
- alpha-Isopropylmalate => (2R,3S)-3-Isopropylmalate. (2R,3S)-3-Isopropylmalate <=> alpha-Isopropylmalate (R10170, EC 4.2.1.33). Catalysed by 3-isopropylmalate/(R)-2-methylmalate dehydratase small subunit: INV104_10790.
- (2R,3S)-3-Isopropylmalate => 4-Methyl-2-oxopentanoate. (2R,3S)-3-Isopropylmalate + NAD+ <=> 4-Methyl-2-oxopentanoate + CO2 + NADH + H+ (R10052, EC 1.1.1.85). Catalysed by 3-isopropylmalate dehydrogenase: leuB.
- 4-Methyl-2-oxopentanoate <=> L-Leucine. L-Leucine + 2-Oxoglutarate <=> 4-Methyl-2-oxopentanoate + L-Glutamate (R01090, EC 2.6.1.42). Catalysed by branched-chain amino acid aminotransferase: INV104_07070.
- 4-Methyl-2-oxopentanoate => 3-Methylbutanoyl-CoA. 4-Methyl-2-oxopentanoate + CoA + NAD+ <=> 3-Methylbutanoyl-CoA + CO2 + NADH + H+ (R01651, EC 1.2.1.25). Catalysed by dihydrolipoyl dehydrogenase: acoL.
- Links 2-Oxo-5-methylthiopentanoic acid and Homomethionine. 2-Oxo-5-methylthiopentanoic acid + L-Amino acid <=> Homomethionine + 2-Oxo acid (R08622, EC 2.6.1.-). Catalysed by branched-chain amino acid aminotransferase: INV104_07070.
- Links 2-Oxo-6-methylthiohexanoic acid and Dihomomethionine. 2-Oxo-6-methylthiohexanoic acid + L-Amino acid <=> Dihomomethionine + 2-Oxo acid (R08626, EC 2.6.1.-). Catalysed by branched-chain amino acid aminotransferase: INV104_07070.

Name of this pathway: 2-Oxocarboxylic acid metabolism - Streptococcus pneumoniae INV104 (serotype 1)
KEGG pathway sni01210
Class: Pathway map

2-Oxocarboxylic acids, also called 2-oxo acids and alpha-keto acids, are the most elementary set of metabolites that includes pyruvate (2-oxopropanoate), 2-oxobutanoate, oxaloacetate (2-oxosuccinate) and 2-oxoglutarate. This diagram illustrates the architecture of chain extension and modification reaction modules for 2-oxocarboxylic acids. The chain extension module RM001 is a tricarboxylic pathway where acetyl-CoA derived carbon is used to extend the chain length by one. The chain modification modules RM002 (including RM032) and RM033, together with a reductive amination step (RC00006 or RC00036), generate basic and branched-chain amino acids, respectively. The modification module RM030 is used in the biosynthesis of glucosinolates, a class of plant secondary metabolites, for conversion to oxime followed by addition of thio-glucose moiety. Furthermore, the chain extension from 2-oxoadipate to 2-oxosuberate is followed by coenzyme B biosynthesis in methonogenic archaea.

[Modules complete in this genome]
- Valine/isoleucine biosynthesis, pyruvate => valine / 2-oxobutanoate => isoleucine (M00019)
- Pyruvate oxidation, pyruvate => acetyl-CoA (M00307)

[Related pathways]
- Citrate cycle (TCA cycle); Arginine biosynthesis; Alanine, aspartate and glutamate metabolism; Glycine, serine and threonine metabolism; Cysteine and methionine metabolism; Valine, leucine and isoleucine biosynthesis; Lysine biosynthesis; Pyruvate metabolism; Propanoate metabolism; Methane metabolism
